# Benzoate degradation - Roseateles sp. L2-2
KEGG pathway rog00362
Organism: Roseateles sp. L2-2 (Prokaryotes > Bacteria > Betaproteobacteria > Roseateles)
Derived from the reference map by orthology, which does not show that the pathway is active here.
Only part of this genome's gene assignments is listed here.
Class: Metabolism > Xenobiotics biodegradation and metabolism

Reactions
- Cyclohexane-1-carboxylate => trans-4-Hydroxycyclohexanecarboxylate. Cyclohexane-1-carboxylate + 2 Reduced ferredoxin + Oxygen + 2 H+ <=> trans-4-Hydroxycyclohexanecarboxylate + 2 Oxidized ferredoxin + H2O (R13327, EC 1.14.15.40). Catalysed by ferredoxin, 2Fe-2S: fdx (ACQZ13_17915).
- 2-Hydroxymuconate <=> gamma-Oxalocrotonate (R03966, EC 5.3.2.6). Catalysed by 4-oxalocrotonate tautomerase: ACQZ13_04730, ACQZ13_16355.
- 3-Oxoadipyl-CoA => Succinyl-CoA + Acetyl-CoA. Succinyl-CoA + Acetyl-CoA <=> CoA + 3-Oxoadipyl-CoA (R00829, EC 2.3.1.16, 2.3.1.174). Catalysed by acetyl-CoA acyltransferase: ACQZ13_24200; 3-oxoadipyl-CoA thiolase: pcaF (ACQZ13_26870).
- 3-Carboxy-cis,cis-muconate => 2-Carboxy-2,5-dihydro-5-oxofuran-2-acetate. 2-Carboxy-2,5-dihydro-5-oxofuran-2-acetate <=> 3-Carboxy-cis,cis-muconate (R03307, EC 5.5.1.2). Catalysed by 3-carboxy-cis,cis-muconate cycloisomerase: ACQZ13_23280.
- 3,4-Dihydroxybenzoate => 4-Carboxy-2-hydroxymuconate semialdehyde. 3,4-Dihydroxybenzoate + Oxygen <=> 4-Carboxy-2-hydroxymuconate semialdehyde (R01632, EC 1.13.11.8). Catalysed by protocatechuate 4,5-dioxygenase, alpha chain: ligA (ACQZ13_15010).
- Parapyruvate => Pyruvate. Parapyruvate <=> 2 Pyruvate (R00008, EC 4.1.3.17). Catalysed by 4-hydroxy-4-methyl-2-oxoglutarate aldolase: ligK (ACQZ13_15030).
- 4-Hydroxybenzoate <=> 3,4-Dihydroxybenzoate. 4-Hydroxybenzoate + Oxygen + NADPH + H+ <=> 3,4-Dihydroxybenzoate + NADP+ + H2O (R01298, EC 1.14.13.2). Catalysed by p-hydroxybenzoate 3-monooxygenase: pobA (ACQZ13_06330).
- 3-Oxopimeloyl-CoA => Glutaryl-CoA. 3-Oxopimeloyl-CoA + CoA <=> Glutaryl-CoA + Acetyl-CoA (R05586, EC 2.3.1.16). Catalysed by acetyl-CoA acyltransferase: ACQZ13_24200.
- Glutaryl-CoA => Crotonoyl-CoA. Glutaryl-CoA + Electron-transferring flavoprotein <=> Crotonoyl-CoA + Reduced electron-transferring flavoprotein + CO2 (R02488, EC 1.3.8.6). Catalysed by glutaryl-CoA dehydrogenase: ACQZ13_20765.
- Acetoacetyl-CoA => Acetyl-CoA. 2 Acetyl-CoA <=> CoA + Acetoacetyl-CoA (R00238, EC 2.3.1.16). Catalysed by acetyl-CoA acyltransferase: ACQZ13_24200.
- 4-Carboxy-4-hydroxy-2-oxoadipate <=> Oxaloacetate + Pyruvate (R00350, EC 4.1.3.17). Catalysed by 4-hydroxy-4-methyl-2-oxoglutarate aldolase: ligK.
